# Galactose metabolism - Bradyrhizobium sp. 62B
KEGG pathway bray00052
Organism: Bradyrhizobium sp. 62B (Prokaryotes > Bacteria > Alphaproteobacteria > Bradyrhizobium)
Projected from a reference pathway through KEGG orthologs, so not all of it need apply to this organism.
Only part of this genome's gene assignments is listed here.
Class: Metabolism > Carbohydrate metabolism

Reactions:
* D-Galactose <=> alpha-D-Galactose (R10619, EC 5.1.3.3). Catalysed by aldose 1-epimerase: ML401_36820.
* alpha-D-Glucose <=> alpha-D-Glucose 6-phosphate. ATP + alpha-D-Glucose <=> ADP + alpha-D-Glucose 6-phosphate (R01786, EC 2.7.1.2). Catalysed by glucokinase: glk (ML401_15940).
* D-Glucose 1-phosphate <=> alpha-D-Glucose 6-phosphate (R00959, EC 5.4.2.2). Catalysed by phosphoglucomutase: pgm (ML401_07175).

Modules complete in this genome:
* Galactonate degradation, De Ley-Doudoroff pathway, galactonate => glycerate-3P (M00552)
